Beta oxidation of unsaturated fatty acids (n-9) (mitochondrial) in Homo sapiens
Subsystem of blankName (saracardoso/Metabolic_Models), a genome-scale metabolic model of Homo sapiens. It holds 21 reactions and 14 genes.

- (13Z)-docosenoyl-CoA + FAD -> FADH2 + trans,cis-2,13-docosadienoyl-CoA in the mitochondria. MAR03218 (EC 1.3.8.7, 1.3.8.8, 1.3.8.9, 1.3.99.-), encoded by ACADVL or ACADL or ACADM or ACAD9.
- H2O + trans,cis-2,13-docosadienoyl-CoA -> 3(S)-hydroxy-13-cis-docosenoyl-CoA in the mitochondria. MAR03219 (EC 4.2.1.17), encoded by HADHA and EHHADH and ECHS1.
- 3(S)-hydroxy-13-cis-docosenoyl-CoA + NAD+ -> 3-oxo-13cis-docosenoyl-CoA + H+ + NADH in the mitochondria. MAR03220 (EC 1.1.1.35, 1.1.1.211), encoded by HSD17B10 and HADHA and HADH.
- 3-oxo-13cis-docosenoyl-CoA + CoA -> (11Z)-eicosenoyl-CoA + acetyl-CoA in the mitochondria. MAR03221 (EC 2.3.1.16, 1.1.1.211), encoded by HADHA and HADHB and ACAA2.
- (11Z)-eicosenoyl-CoA + FAD -> FADH2 + trans,cis-2,11-eicosadienoyl-CoA in the mitochondria. MAR03222 (EC 1.3.8.7, 1.3.8.8, 1.3.8.9, 1.3.99.-), encoded by ACADVL or ACADL or ACADM or ACAD9.
- H2O + trans,cis-2,11-eicosadienoyl-CoA -> 3(S)-hydroxy-11-cis-eicosenoyl-CoA in the mitochondria. MAR03223 (EC 4.2.1.17), encoded by HADHA and EHHADH and ECHS1.
- 3(S)-hydroxy-11-cis-eicosenoyl-CoA + NAD+ -> 3-oxo-11-cis-eicosenoyl-CoA + H+ + NADH in the mitochondria. MAR03224 (EC 1.1.1.35, 1.1.1.211), encoded by HSD17B10 and HADHA and HADH.
- 3-oxo-11-cis-eicosenoyl-CoA + CoA -> acetyl-CoA + oleoyl-CoA in the mitochondria. MAR03225 (EC 2.3.1.16, 1.1.1.211), encoded by HADHA and HADHB and ACAA2.
- FAD + oleoyl-CoA -> FADH2 + trans,cis-octadeca-2,9-dienoyl-CoA in the mitochondria. MAR03226 (EC 1.3.8.7, 1.3.8.8, 1.3.8.9, 1.3.99.-), encoded by ACADVL or ACADL or ACADM or ACAD9.
- H2O + trans,cis-octadeca-2,9-dienoyl-CoA -> (S)-3-hydroxyoleyleoyl-CoA in the mitochondria. MAR03227 (EC 4.2.1.17), encoded by HADHA and EHHADH and ECHS1.
- (S)-3-hydroxyoleyleoyl-CoA + NAD+ -> 3-oxooleoyl-CoA + H+ + NADH in the mitochondria. MAR03228 (EC 1.1.1.35, 1.1.1.211), encoded by HSD17B10 and HADHA and HADH.
- 3-oxooleoyl-CoA + CoA -> 7-hexadecenoyl-CoA + acetyl-CoA in the mitochondria. MAR03229 (EC 2.3.1.16, 1.1.1.211), encoded by HADHA and HADHB and ACAA2.
- 7-hexadecenoyl-CoA + FAD -> FADH2 + trans,cis-hexadeca-2,7-dienoyl-CoA in the mitochondria. MAR03230 (EC 1.3.8.7, 1.3.8.8, 1.3.8.9, 1.3.99.-), encoded by ACADVL or ACADL or ACADM or ACAD9. PMID 1047780, 8973539, 11135616.
- H2O + trans,cis-hexadeca-2,7-dienoyl-CoA -> (S)-3-hydroxy-7-hexadecenoyl-CoA in the mitochondria. MAR03231 (EC 4.2.1.17), encoded by HADHA and EHHADH and ECHS1. PMID 9920399, 10407780, 9568246, 7923814.
- (S)-3-hydroxy-7-hexadecenoyl-CoA + NAD+ -> 3-oxo-7-hexadecenoyl-CoA + H+ + NADH in the mitochondria. MAR03232 (EC 1.1.1.35, 1.1.1.211), encoded by HSD17B10 and HADHA and HADH. PMID 7923814, 8319713, 11427448, 9920399.
- 3-oxo-7-hexadecenoyl-CoA + CoA -> 5-tetradecenoyl-CoA + acetyl-CoA in the mitochondria. MAR03233 (EC 2.3.1.16, 1.1.1.211), encoded by HADHA and HADHB and ACAA2. PMID 7923814, 9920399, 9568246.
- 5-tetradecenoyl-CoA + FAD -> FADH2 + trans,cis-myristo-2,5-dienoyl-CoA in the mitochondria. MAR03234 (EC 1.3.8.7, 1.3.8.8, 1.3.8.9, 1.3.99.-), encoded by ACADVL or ACADL or ACADM or ACAD9. PMID 1047780, 8973539, 11135616.
- H2O + trans,cis-myristo-2,5-dienoyl-CoA -> cis-(3S)-hydroxytetradec-5-enoyl-CoA in the mitochondria. MAR03235 (EC 4.2.1.17), encoded by HADHA and EHHADH and ECHS1. PMID 9568246, 7923814, 9920399, 10407780.
- cis-(3S)-hydroxytetradec-5-enoyl-CoA + NAD+ -> 3-oxomyrist-5-enoyl-CoA + H+ + NADH in the mitochondria. MAR03236 (EC 1.1.1.35, 1.1.1.211), encoded by HSD17B10 and HADHA and HADH. PMID 8319713, 11427448, 9920399, 7923814.
- 3-oxomyrist-5-enoyl-CoA + CoA -> (3Z)-dodecenoyl-CoA + acetyl-CoA in the mitochondria. MAR03237 (EC 2.3.1.16, 1.1.1.211), encoded by HADHA and HADHB and ACAA2. PMID 9920399, 9568246, 7923814.
- (2E)-dodecenoyl-CoA <-> (3Z)-dodecenoyl-CoA in the mitochondria. MAR03239 (EC 5.3.3.8, 5.3.3.-), encoded by ECH1 or ECI1 or ECI2. PMID 8486162.